edd-s34l368t13-arcA-1L (JBEI/edd): Citric Acid Cycle
Organism: Escherichia coli str. K-12 substr. MG1655
14 reactions and 22 genes.

1. fumarate reductase, EC 1.3.99.1
   2-Demethylmenaquinol 8 + Fumarate → 2-Demethylmenaquinone 8 + Succinate  (cytoplasm)
   Genes: frdD [b4151] and frdC [b4152] and frdB [b4153] and frdA [b4154]

2. succinyl-CoA synthetase (ADP-forming), EC 6.2.1.5
   ATP + CoA + Succinate ⇌ ADP + Phosphate + Succinyl-CoA  (cytoplasm)
   Genes: sucC [b0728] and sucD [b0729]

3. fumarase, EC 4.2.1.2
   Fumarate + H2O ⇌ L-Malate  (cytoplasm)
   Genes: fumA [b1612] or fumB [b4122] or fumC [b1611]

4. malate dehydrogenase, EC 1.1.1.37
   L-Malate + NAD+ ⇌ H+ + NADH + Oxaloacetate  (cytoplasm)
   Genes: mdh [b3236]

5. citrate synthase, EC 2.3.3.1, 2.3.3.16, 2.3.3.3
   Acetyl-CoA + H2O + Oxaloacetate → Citrate + CoA + H+  (cytoplasm)
   Genes: gltA [b0720]

6. aconitase (half-reaction A, Citrate hydro-lyase), EC 4.2.1.3
   Citrate ⇌ cis-Aconitate + H2O  (cytoplasm)
   Genes: acnB [b0118] or acnA [b1276]

7. aconitase (half-reaction B, Isocitrate hydro-lyase), EC 4.2.1.3
   cis-Aconitate + H2O ⇌ Isocitrate  (cytoplasm)
   Genes: acnB [b0118] or acnA [b1276]

8. isocitrate dehydrogenase (NADP), EC 1.1.1.42
   Isocitrate + NADP+ ⇌ 2-Oxoglutarate + CO2 + NADPH  (cytoplasm)
   Genes: icd [b1136]

9. 2-Oxogluterate dehydrogenase, EC 1.2.1.52, 1.2.4.2, 1.8.1.4
   2-Oxoglutarate + CoA + NAD+ → CO2 + NADH + Succinyl-CoA  (cytoplasm)
   Genes: lpd [b0116] and sucA [b0726] and sucB [b0727]

10. Citrate lyase, EC 4.1.3.6
   Citrate → Acetate + Oxaloacetate  (cytoplasm)
   Genes: (citF [b0615] and citE [b0616] and citD [b0617]) and citX [b0614]

11. malate oxidase, EC 1.1.3.3
   L-Malate + O2 ⇌ Hydrogen peroxide + Oxaloacetate  (cytoplasm)

12. Malate dehydrogenase (ubiquinone 8 as acceptor), EC 1.1.99.16
   L-Malate + Ubiquinone-8 → Oxaloacetate + Ubiquinol-8  (cytoplasm)
   Genes: mqo [b2210]

13. Malate dehydrogenase (menaquinone 8 as acceptor), EC 1.1.99.16
   L-Malate + Menaquinone 8 → Menaquinol 8 + Oxaloacetate  (cytoplasm)
   Genes: mqo [b2210]

14. fumarate reductase, EC 1.3.99.1
   Fumarate + Menaquinol 8 → Menaquinone 8 + Succinate  (cytoplasm)
   Genes: frdD [b4151] and frdC [b4152] and frdB [b4153] and frdA [b4154]

Genes: acnB, acnA, lpd, sucA, sucB, citF, citE, citD, citX, gltA, frdD, frdC, frdB, frdA, fumA, fumB, fumC, icd, mdh, mqo, sucC, sucD